One subsystem of Path2Models BMID000000142578, a genome-scale metabolic model of Desulfovibrio vulgaris (strain RCH1): 45 reactions and 41 genes.
The model assigns no subsystems; reactions are grouped by the KEGG pathway of their KEGG reaction, so a group may be only a fragment of its pathway. Arrows are two-way because the pipeline did not curate directions.

1. ATP:UMP phosphotransferase, EC 2.7.4.14, 2.7.4.22, 2.7.4.25, 2.7.4.4
   UDP + ADP <=> ATP + UMP(2-)  (intracellular)
   Genes: Deval_0802 or Deval_0948

2. UMP:diphosphate phospho-alpha-D-ribosyltransferase, EC 2.4.2.9
   uracil + 5-phosphoribosyl diphosphate <=> diphosphate(3-) + UMP(2-)  (intracellular)
   Genes: Deval_0945 or Deval_1277

3. Orotidine-5'-phosphate:diphosphate phospho-alpha-D-ribosyl-transferase, EC 2.4.2.10
   orotate + 5-phosphoribosyl diphosphate <=> diphosphate(3-) + orotidine 5'-phosphate(3-)  (intracellular)
   Genes: Deval_2718

4. orotidine-5'-phosphate carboxy-lyase (UMP-forming), EC 4.1.1.23
   H(+) + orotidine 5'-phosphate(3-) <=> CO(2) + UMP(2-)  (intracellular)
   Genes: Deval_0831

5. Uridine 5'-monophosphate phosphohydrolase, EC 3.1.3.1, 3.1.3.2, 3.1.3.25, 3.1.3.31, 3.1.3.5, 3.1.4.16
   H2O + UMP(2-) <=> uridine + phosphate  (intracellular)
   Genes: Deval_1991

6. UDP-glucose glucophosphohydrolase, EC 3.6.1.45, 3.6.1.8, 3.6.1.9
   H2O + UDP-D-glucose(2-) <=> 2 H(+) + UMP(2-) + alpha-D-glucose 1-phosphate(2-)  (intracellular)
   Genes: Deval_1094

7. Uridine triphosphate pyrophosphohydrolase, EC 3.1.3.31, 3.1.4.1, 3.6.1.19, 3.6.1.23, 3.6.1.8, 3.6.1.9
   H(+) + diphosphate(3-) + UMP(2-) <=> UTP (3-) + H2O  (intracellular)
   Genes: Deval_1094 or Deval_2911

8. UTP:RNA uridylyltransferase, EC 2.7.7.48, 2.7.7.52, 2.7.7.6
   diphosphate(3-) + A 3'-phosphopolynucleotide <=> UTP (3-) + A 3'-phosphopolynucleotide  (intracellular)
   Genes: Deval_1224 or Deval_2704 or Deval_2705 or Deval_2998

9. polyribonucleotide:phosphate uridylyltransferase, EC 2.7.7.8
   UDP + A 3'-phosphopolynucleotide <=> A 3'-phosphopolynucleotide + phosphate  (intracellular)
   Genes: Deval_0461

10. CTP:RNA cytidylyltransferase (DNA-directed), EC 2.7.7.48, 2.7.7.6
   A 3'-phosphopolynucleotide + CTP(3-) <=> diphosphate(3-) + A 3'-phosphopolynucleotide  (intracellular)
   Genes: Deval_1224 or Deval_2704 or Deval_2705 or Deval_2998

11. polyribonucleotide:phosphate cytidylyltransferase, EC 2.7.7.8
   CDP + A 3'-phosphopolynucleotide <=> A 3'-phosphopolynucleotide + phosphate  (intracellular)
   Genes: Deval_0461

12. Deoxycytidine triphosphate:DNA deoxynucleotidyltransferase (DNA-directed), EC 2.7.7.7
   diphosphate(3-) + DNA <=> dCTP(3-) + DNA  (intracellular)
   Genes: Deval_0034 or Deval_0405 or Deval_0454 or Deval_1102 or Deval_1248 or Deval_2955 or Deval_2960

13. 2'-Deoxyuridine 5'-triphosphate:oxydized-thioredoxin 2'-oxidoreductase, EC 1.17.4.2
   thioredoxin + CTP(3-) <=> thioredoxin disulfide + H2O + dCTP(3-)  (intracellular)
   Genes: Deval_0271 or Deval_2722

14. ATP:dCDP phosphotransferase, EC 2.7.4.6
   H(+) + ATP + dCDP <=> dCTP(3-) + ADP  (intracellular)
   Genes: Deval_2163

15. 2'-Deoxyuridine 5'-diphosphate:oxidized-thioredoxin 2'-oxidoreductase, EC 1.17.4.1
   thioredoxin + UDP <=> thioredoxin disulfide + H2O + dUDP  (intracellular)
   Genes: Deval_0021

16. ATP:dUDP phosphotransferase, EC 2.7.4.6
   H(+) + ATP + dUDP <=> dUTP(3-) + ADP  (intracellular)
   Genes: Deval_2163

17. 2'-Deoxyuridine 5'-triphosphate:oxydized-thioredoxin 2'-oxidoreductase, EC 1.17.4.2
   thioredoxin disulfide + H2O + dUTP(3-) <=> UTP (3-) + thioredoxin  (intracellular)
   Genes: Deval_0271 or Deval_2722

18. NADPH:oxidized-thioredoxin oxidoreductase, EC 1.6.4.5, 1.8.1.9
   H(+) + thioredoxin disulfide + NADPH <=> thioredoxin + NADP(+)  (intracellular)
   Genes: Deval_0254 or Deval_0341 or Deval_1467 or Deval_1834

19. 5,10-methylenetetrahydrofolate,NADPH:dUMP C-methyltransferase, EC 2.1.1.148
   H(+) + (6R)-5,10-methylenetetrahydrofolate + dUMP + NADPH <=> dTMP + NADP(+) + (6S)-5,6,7,8-tetrahydrofolate  (intracellular)
   Genes: Deval_2098

20. ATP:dTMP phosphotransferase, EC 2.7.4.12, 2.7.4.9
   dTDP + ADP <=> dTMP + ATP  (intracellular)
   Genes: Deval_1989

21. Thymidylate 5'-phosphohydrolase, EC 3.1.3.35, 3.1.3.5
   H2O + dTMP <=> thymidine + phosphate  (intracellular)
   Genes: Deval_1991

22. 3-hydroxypropionate:NADP+ oxidoreductase, EC 1.1.1.-, 1.1.1.298
   H(+) + 3-oxopropanoate + NADPH <=> NADP(+) + 3-hydroxypropanoate  (intracellular)
   Genes: Deval_1517

23. 2'-Deoxycytidine diphosphate:oxidized-thioredoxin 2'-oxidoreductase, EC 1.17.4.1
   thioredoxin + CDP <=> thioredoxin disulfide + H2O + dCDP  (intracellular)
   Genes: Deval_0021

24. ATP:dCMP phosphotransferase, EC 2.7.4.14, 2.7.4.25, 2.7.4.-
   dCDP + ADP <=> dCMP(2-) + ATP  (intracellular)
   Genes: Deval_0948

25. 2'-Deoxycytidine 5'-monophosphate phosphohydrolase, EC 3.1.3.-, 3.1.3.5
   H2O + dCMP(2-) <=> 2'-deoxycytidine + phosphate  (intracellular)
   Genes: Deval_1991

26. dCMP aminohydrolase, EC 3.5.4.12, 3.5.4.14
   H(+) + H2O + dCMP(2-) <=> NH4(+) + dUMP  (intracellular)
   Genes: Deval_1110

27. dUTP nucleotidohydrolase, EC 3.6.1.19, 3.6.1.23
   H2O + dUTP(3-) <=> H(+) + diphosphate(3-) + dUMP  (intracellular)
   Genes: Deval_2175 or Deval_2911

28. ATP:dUMP phosphotransferase, EC 2.7.4.14, 2.7.4.22, 2.7.4.25, 2.7.4.4, 2.7.4.9, 2.7.4.-
   dUDP + ADP <=> dUMP + ATP  (intracellular)
   Genes: Deval_1989

29. deoxythymidine triphosphate:DNA deoxynucleotidyltransferase (DNA-directed), EC 2.7.7.7
   diphosphate(3-) + DNA <=> dTTP(3-) + DNA  (intracellular)
   Genes: Deval_0034 or Deval_0405 or Deval_0454 or Deval_1102 or Deval_1248 or Deval_2955 or Deval_2960

30. ATP:dTDP phosphotransferase, EC 2.7.4.6
   H(+) + dTDP + ATP <=> dTTP(3-) + ADP  (intracellular)
   Genes: Deval_2163

31. CTP diphosphohydrolase (diphosphate-forming), EC 3.6.1.-, 3.6.1.19, 3.6.1.8
   H2O + CTP(3-) <=> H(+) + diphosphate(3-) + CMP  (intracellular)
   Genes: Deval_1094

32. UTP:ammonia ligase (ADP-forming), EC 6.3.4.2
   2 H(+) + CTP(3-) + ADP + phosphate <=> UTP (3-) + NH4(+) + ATP  (intracellular)
   Genes: Deval_1670

33. ATP:UDP phosphotransferase, EC 2.7.4.6
   H(+) + UDP + ATP <=> UTP (3-) + ADP  (intracellular)
   Genes: Deval_2163

34. UTP:L-glutamine amido-ligase (ADP-forming), EC 6.3.4.2
   2 H(+) + CTP(3-) + ADP + L-glutamate + phosphate <=> UTP (3-) + H2O + ATP + L-glutamine zwitterion  (intracellular)
   Genes: Deval_1670

35. hydrogen-carbonate:L-glutamine amido-ligase (ADP-forming, carbamate-phosphorylating), EC 6.3.5.5
   H2O + 2 ATP + L-glutamine zwitterion + bicarbonate <=> 2 H(+) + carbamoyl phosphate(2-) + 2 ADP + L-glutamate + phosphate  (intracellular)
   Genes: Deval_0187 or Deval_2877

36. carbamoyl-phosphate:L-aspartate carbamoyltransferase, EC 2.1.3.2
   H(+) + N-carbamoyl-L-aspartate(2-) + phosphate <=> carbamoyl phosphate(2-) + L-aspartate(1-)  (intracellular)
   Genes: Deval_2680

37. dCDP nucleotidohydrolase, EC 3.6.1.12, 3.6.1.15, 3.6.1.19, 3.6.1.6, 3.6.1.9
   H2O + dCDP <=> H(+) + dCMP(2-) + phosphate  (intracellular)
   Genes: Deval_0948

38. (S)-dihydroorotate:fumarate oxidoreductase, EC 1.3.98.1
   orotate + succinate(2-) <=> (S)-dihydroorotate + fumarate(2-)  (intracellular)
   Genes: Deval_3065

39. (S)-dihydroorotate amidohydrolase, EC 3.5.2.3
   H2O + (S)-dihydroorotate <=> H(+) + N-carbamoyl-L-aspartate(2-)  (intracellular)
   Genes: Deval_2681

40. (S)-dihydroorotate:quinone oxidoreductase, EC 1.3.5.2
   orotate + a quinol <=> a quinone + (S)-dihydroorotate  (intracellular)
   Genes: Deval_3065

41. (S)-dihydroorotate:NAD+ oxidoreductase, EC 1.3.1.14, 1.3.3.2, 1.3.99.11
   H(+) + NADH(2-) + orotate <=> (S)-dihydroorotate + NAD(+)  (intracellular)
   Genes: Deval_3065

42. ATP:CDP phosphotransferase, EC 2.7.4.3, 2.7.4.6
   H(+) + CDP + ATP <=> CTP(3-) + ADP  (intracellular)
   Genes: Deval_2163

43. ATP:CMP phosphotransferase, EC 2.7.4.14, 2.7.4.25, 2.7.4.3
   CDP + ADP <=> ATP + CMP  (intracellular)
   Genes: Deval_0948

44. Cytidine-5'-monophosphate phosphohydrolase, EC 3.1.3.1, 3.1.3.2, 3.1.3.5
   H2O + CMP <=> cytidine + phosphate  (intracellular)
   Genes: Deval_1991

45. deoxyuridine:orthophosphate 2-deoxy-D-ribosyltransferase, EC 2.4.2.1, 2.4.2.2, 2.4.2.23, 2.4.2.4
   2'-deoxyuridine + phosphate <=> uracil + 2-deoxy-alpha-D-ribose 1-phosphate(2-)  (intracellular)
   Genes: Deval_2076

Genes: Deval_0021, Deval_0802, Deval_0948, Deval_2098, Deval_0187, Deval_2877, Deval_2680, Deval_2681, Deval_3065, Deval_2718, Deval_0461, Deval_1224, Deval_2704, Deval_2705, Deval_2998, Deval_2163, Deval_1670, Deval_0945, Deval_1277, Deval_1991, Deval_0254, Deval_0341, Deval_1467, Deval_1834, Deval_0271, Deval_2722, Deval_0034, Deval_0405, Deval_0454, Deval_1102, Deval_1248, Deval_2955, Deval_2960, Deval_1110, Deval_2175, Deval_2911, Deval_1989, Deval_2076, Deval_0831, Deval_1094, Deval_1517

Subsystem: Pyrimidine metabolism